One subsystem of Psychrobacter_sp__S38_bc33__testmultiplegenomes_RAST_fbamodel_SEED_model (TheMEMOLab/SalmonMicrobialGenomeAtlas_SMGA), a genome-scale metabolic model of Psychrobacter sp.: 3 reactions and 6 genes.
The model file names no subsystems; reactions are grouped by the subsystem or pathway that their identifiers have in BiGG, VMH, KEGG or MetaCyc, so a group may be only a fragment of its pathway.

reaction | equation | compartment | EC | gene rule | PMID
3 Hydroxybutanoate NAD plus oxidoreductase | NAD + (R)-3-Hydroxybutanoate ⇌ NADH + H+ + Acetoacetate | cytosol_0 | 1.1.1.30 | Psychrobacter_sp._S38_bc33__testmultiplegenomes.RAST.CDS.2024 | -
succinyl CoA acetoacetate CoA transferase | Succinyl-CoA + Acetoacetate → Succinate + Acetoacetyl-CoA | cytosol_0 | 2.8.3.5 | (Psychrobacter_sp._S38_bc33__testmultiplegenomes.RAST.CDS.2023 or Psychrobacter_sp._S38_bc33__testmultiplegenomes.RAST.CDS.2874) or (Psychrobacter_sp._S38_bc33__testmultiplegenomes.RAST.CDS.2022 or Psychrobacter_sp._S38_bc33__testmultiplegenomes.RAST.CDS.2873) | -
S 3 hydroxy 3 methylglutaryl CoA acetoacetate lyase acetyl CoA forming | HMG-CoA ⇌ Acetyl-CoA + Acetoacetate | cytosol_0 | 4.1.3.4 | Psychrobacter_sp._S38_bc33__testmultiplegenomes.RAST.CDS.1489 | -

Subsystem: Synthesis and degradation of ketone bodies